GCF_900116735.1 (pascalaldo/bigg_models_data): Starch and sucrose metabolism
Organism: an organism or community that the file does not name
9 reactions and 10 genes.
The model file names no subsystems; reactions are grouped by the subsystem or pathway that their identifiers have in BiGG, VMH, KEGG or MetaCyc, so a group may be only a fragment of its pathway.

1. 6PHBG_2
   Cellobiose 6 phosphate C12H21O14P + H2O -> D-Glucose 6-phosphate + D-Glucose + 2 H+  (cytosol)
   Genes: CLOINNGCF_900116735_03780 or CLOINNGCF_900116735_04180 or CLOINNGCF_900116735_13140

2. Beta-fructofuranosidase (FFSD1r)
   H2O + Alpha,alpha'-Trehalose 6-phosphate <-> D-Fructose + D-Glucose 6-phosphate  (cytosol)
   Genes: CLOINNGCF_900116735_07530

3. Maltose 6  phosphate glucosidase (MAL6PG), EC 3.2.1.122
   H2O + Maltose 6'-phosphate <-> D-Glucose 6-phosphate + D-Glucose  (cytosol)
   Genes: CLOINNGCF_900116735_07530

4. Beta-glucosidase (BGLA), EC 3.2.1.21, 3.2.1.74
   Cellobiose + H2O <-> 2 D-Glucose  (cytosol)
   Genes: CLOINNGCF_900116735_07890

5. Beta-glucoside kinase (BGLK)
   ATP + Cellobiose + H2O -> ADP + D-Glucose 6-phosphate + D-Glucose + H+  (cytosol)
   Genes: CLOINNGCF_900116735_17135

6. FFSD_2
   H2O + Sucrose 6-phosphate -> Beta-D-fructose + D-Glucose 6-phosphate  (cytosol)
   Genes: CLOINNGCF_900116735_09650

7. Alpha glucosidase (MALT), EC 3.2.1.20
   H2O + Maltose -> 2 D-Glucose  (cytosol)
   Genes: CLOINNGCF_900116735_01320

8. MNXR86162 (PEPA)
   Maltose + Phosphate -> H2O + Maltose 6'-phosphate  (cytosol)
   Genes: CLOINNGCF_900116735_01315

9. PGMT_2
   Beta D Glucose 1 phosphate -> D-Glucose 6-phosphate  (cytosol)
   Genes: CLOINNGCF_900116735_08945